KBase model GCF_000017145.1: Cysteine and methionine metabolism
Organism: Sinorhizobium medicae WSM419
18 reactions and 20 genes.
The model file names no subsystems; reactions are grouped by the subsystem or pathway that their identifiers have in BiGG, VMH, KEGG or MetaCyc, so a group may be only a fragment of its pathway.

- Acetyl-CoA + L-Serine => CoA + O-Acetyl-L-serine in the cytosol. acetyl-CoA:L-serine O-acetyltransferase (EC 2.3.1.30), encoded by Smed_1113. KEGG R00586.
- H2S + O-Acetyl-L-serine => Acetate + L-Cysteine in the cytosol. O3-acetyl-L-serine:hydrogen-sulfide 2-amino-2-carboxyethyltransferase (EC 2.5.1.47, 2.5.1.65), encoded by Smed_3549 or Smed_1363. KEGG R00897.
- L-Cysteine + O-Acetyl-L-homoserine <=> Acetate + H+ + Cystathionine in the cytosol. O-Acetyl-L-homoserine succinate-lyase (adding cysteine) (EC 2.5.1.48), encoded by Smed_2201 and Smed_2419. KEGG R03217.
- H2O + L-Cysteine => NH3 + Pyruvate + H+ + H2S in the cytosol. L-Cysteine hydrogen-sulfide-lyase (deaminating; pyruvate-forming) (EC 4.1.99.1, 4.4.1.1, 4.4.1.28), encoded by Smed_1109. KEGG R00782.
- H2S + O-Succinyl-L-homoserine => Succinate + Homocysteine in the cytosol. O4-succinyl-L-homoserine:hydrogen sulfide S-(3-amino-3-carboxypropyl)transferase (EC 2.5.1.-, 2.5.1.48), encoded by Smed_0133 and Smed_0867 and Smed_4014. KEGG R01288.
- S-Adenosyl-L-methionine + Homocysteine => S-Adenosyl-homocysteine + L-Methionine + H+ in the cytosol. S-Adenosyl-L-methionine:L-homocysteine S-methyltransferase (EC 2.1.1.10), encoded by Smed_6335 and Smed_0597. KEGG R00650.
- H2O + S-Adenosyl-homocysteine <=> Adenine + S-Ribosylhomocysteine in the cytosol. S-Adenosyl-L-homocysteine homocysteinylribohydrolase (EC 3.2.2.9), encoded by Smed_3518. KEGG R00194.
- H2O + 5-Methylthioadenosine <=> Adenine + 5-Methylthio-D-ribose in the cytosol. Methylthioadenosine methylthioribohydrolase (EC 3.2.2.16, 3.2.2.9), encoded by Smed_3518. KEGG R01401.
- ATP + 5-Methylthio-D-ribose <=> ADP + H+ + methylthioribose-1-phosphate in the cytosol. ATP:S5-methyl-5-thio-D-ribose 1-phosphotransferase (EC 2.7.1.100), encoded by Smed_5889. KEGG R04143.
- methylthioribose-1-phosphate <=> methylthioribulose-1-phosphate in the cytosol. 5-Methylthio-5-deoxy-D-ribose-1-phosphate ketol-isomerase (EC 5.3.1.23), encoded by Smed_5890. KEGG R04420.
- H2O + S-Adenosyl-homocysteine <=> Homocysteine + Adenosine in the cytosol. S-Adenosyl-L-homocysteine hydrolase (EC 3.3.1.1), encoded by Smed_3247. KEGG R00192.
- Homocysteine + 5-Methyltetrahydrofolate <=> L-Methionine + Tetrahydrofolate in the cytosol. 5-Methyltetrahydrofolate:L-homocysteine S-methyltransferase (EC 2.1.1.13), encoded by Smed_2870. KEGG R00946.
- H2O + ATP + L-Methionine => Phosphate + PPi + S-Adenosyl-L-methionine + H+ in the cytosol. ATP:L-methionine S-adenosyltransferase (EC 2.5.1.6), encoded by Smed_0046. KEGG R00177.
- H2O + L-Methionine + trdox <=> L-Methionine S-oxide + trdrd in the cytosol. L-methionine:oxidized-thioredoxin S-oxidoreductase (EC 1.8.4.13, 1.8.4.14), encoded by Smed_5572 and Smed_3417. KEGG R02025.
- H2S2O3 + O-Acetyl-L-homoserine + trdrd => Acetate + H+ + Sulfite + Homocysteine + trdox in the cytosol. O-acetyl-L-homoserine acetate-lyase (L-homocysteine forming), encoded by Smed_0133 and Smed_0867 and Smed_4014. KEGG R02026.
- H2S + O-Acetyl-L-homoserine => Acetate + Homocysteine in the cytosol. O-acetyl-L-homoserine:hydrogen sulfide S-(3-amino-3-carboxypropyl)transferase (EC 2.5.1.49, 4.2.99.10), encoded by Smed_0133 and Smed_0867 and Smed_4014. KEGG R01287.
- Succinyl-CoA + L-Homoserine => CoA + O-Succinyl-L-homoserine in the cytosol. Succinyl-CoA:L-homoserine O-succinyltransferase (EC 2.3.1.46), encoded by Smed_3030. KEGG R01777.
- H2O + O-Succinyl-L-homoserine => NH3 + Succinate + H+ + 2-Oxobutyrate in the cytosol. O-Succinyl-L-homoserine succinate-lyase (deaminating; 2-oxobutanoate-forming) (EC 2.5.1.48, 4.3.1.-), encoded by Smed_2201 and Smed_2419. KEGG R00999.

Genes: Smed_1113, Smed_3518, Smed_6335, Smed_0597, Smed_3549, Smed_1363, Smed_5890, Smed_0133, Smed_0867, Smed_4014, Smed_1109, Smed_0046, Smed_2201, Smed_2419, Smed_5889, Smed_5572, Smed_3417, Smed_2870, Smed_3247, Smed_3030